Glutathione metabolism in Fusobacterium nucleatum subsp. nucleatum ChDC F316
Subsystem of 1307428.4 (emmamglass/PATHGENN), a genome-scale metabolic model of Fusobacterium nucleatum subsp. nucleatum ChDC F316. It holds 6 reactions and 6 genes.
The model file names no subsystems; reactions are grouped by the subsystem or pathway that their identifiers have in BiGG, VMH, KEGG or MetaCyc, so a group may be only a fragment of its pathway.
Identifiers like fnu:FN0941 are KEGG genes, often of other species, which seem to stand in for this genome's matching genes.

reaction | equation | compartment | EC | gene rule | PMID
rxn11997_c: (5-Glutamyl)-peptide:amino-acid 5-glutamyltransferase | R-S-Glutathione + H2O <=> R-S-Cysteinylglycine + L-Glutamate | cytosol | 2.3.2.2 | fnu:FN0941 | -
rxn33431_c: Glutathione Gamma-Glutamylaminopeptidase | H2O + GSH <=> L-Glutamate + Cys-Gly | cytosol | 2.3.2.2, 3.4.19.13 | fnu:FN0941 | -
rxn32991_c: L-cysteinylglycine dipeptidase | Cys-Gly + H2O <=> Glycine + L-Cysteine | cytosol | 3.4.11.1, 3.4.11.2, 3.4.11.23 | fnu:FN1408 or fnu:FN1804 or fnu:FN1277 or fnu:FN1906 | -
rxn31689_c: Cytosol Aminopeptidase | R-S-Cysteinylglycine + H2O <=> R-S-Alanine + Glycine | cytosol | 3.4.11.1, 3.4.11.2, 3.4.11.23 | fnu:FN1408 or fnu:FN1804 or fnu:FN1277 or fnu:FN1906 | -
rxn05952_c: Glutathione:L-Amino-Acid 5-Glutamyltransferase | L-Amino acid + GSH <=> (5-L-Glutamyl)-L-amino acid + Cys-Gly | cytosol | 2.3.2.2 | fnu:FN0941 | -
rxn32133_c: Glutathione Reductase (Nadph) | Oxidized glutathione + NADPH + H+ <=> NADP + 2 GSH | cytosol | 1.6.4.2, 1.8.1.7 | llm:llmg_2331 | -